Lactobacillus plantarum strain DSM 13273 (Tjmoutinho/Lactobacillus): Amino sugar and nucleotide sugar metabolism
Organism: Lactiplantibacillus plantarum
16 reactions and 20 genes.
The model file names no subsystems; reactions are grouped by the subsystem or pathway that their identifiers have in BiGG, VMH, KEGG or MetaCyc, so a group may be only a fragment of its pathway.

1. N-Acetylneuraminate pyruvate-lyase (N-acetyl-D-mannosamine-forming) (rxn01322_c), EC 2.7.1.59, 4.1.3.3, 4.2.1.66
   Neu5Ac <=> Pyruvate + N-Acetyl-D-mannosamine  (cytosol)
   Genes: 1590_._166_._peg_._1864 or 1590_._166_._peg_._1864

2. ATP:N-acyl-D-mannosamine 6-phosphotransferase (rxn01951_c), EC 2.7.1.60
   ATP + N-Acetyl-D-mannosamine <=> ADP + H+ + N-Acetylmannosamine 6-phosphate  (cytosol)
   Genes: 1590_._166_._peg_._1260 or 1590_._166_._peg_._1865 or 1590_._166_._peg_._270

3. N-Acetyl-D-glucosamine 6-phosphate 2-epimerase (rxn01506_c), EC 5.1.3.9
   N-Acetyl-D-glucosamine 6-phosphate <=> N-Acetylmannosamine 6-phosphate  (cytosol)
   Genes: 1590_._166_._peg_._1863

4. ATP:L-arabinose 1-phosphotransferase (rxn01287_c), EC 2.7.1.46
   ATP + L-Arabinose <=> ADP + H+ + beta-L-Arabinose 1-phosphate  (cytosol)
   Genes: 1590_._166_._peg_._1841

5. CDP-3,6-dideoxy-D-glucose 2-epimerase (rxn02975_c), EC 5.1.3.10
   CDPparatose <=> CDPtyvelose  (cytosol)
   Genes: 1590_._166_._peg_._3266

6. N-Acetyl-D-glucosamine-6-phosphate amidohydrolase (rxn01484_c), EC 3.5.1.25
   H2O + N-Acetyl-D-glucosamine 6-phosphate <=> Acetate + D-Glucosamine phosphate  (cytosol)
   Genes: 1590_._166_._peg_._689

7. D-glucosamine-6-phosphate aminohydrolase (ketol isomerizing) (rxn00552_c), EC 3.5.99.6
   H2O + D-Glucosamine phosphate => NH3 + D-fructose-6-phosphate  (cytosol)
   Genes: 1590_._166_._peg_._22

8. D-Glucosamine 1-phosphate 1,6-phosphomutase (rxn01485_c), EC 5.4.2.10
   D-Glucosamine1-phosphate <=> D-Glucosamine phosphate  (cytosol)
   Genes: 1590_._166_._peg_._866

9. UDP-N-acetylmuramate:NADP+ oxidoreductase (rxn02285_c), EC 1.1.1.158, 1.3.1.98
   NADP + UDP-MurNAc <=> NADPH + H+ + UDP-N-acetylglucosamine enolpyruvate  (cytosol)
   Genes: 1590_._166_._peg_._860

10. Phosphoenolpyruvate:UDP-N-acetyl-D-glucosamine 1-carboxyvinyl-transferase (rxn00461_c), EC 2.5.1.7
   UDP-N-acetylglucosamine + Phosphoenolpyruvate <=> Phosphate + UDP-N-acetylglucosamine enolpyruvate  (cytosol)
   Genes: 1590_._166_._peg_._2826 or 1590_._166_._peg_._2918

11. Acetyl-CoA:D-glucosamine-1-phosphate N-acetyltransferase (rxn03638_c), EC 2.3.1.157
   Acetyl-CoA + D-Glucosamine1-phosphate => CoA + H+ + N-Acetyl-D-glucosamine1-phosphate  (cytosol)
   Genes: 1590_._166_._peg_._2807 and 1590_._166_._peg_._2807

12. UTP:N-acetyl-alpha-D-glucosamine-1-phosphate uridylyltransferase (rxn00293_c), EC 2.7.7.23
   UTP + N-Acetyl-D-glucosamine1-phosphate <=> PPi + UDP-N-acetylglucosamine  (cytosol)
   Genes: (1590_._166_._peg_._2807 and 1590_._166_._peg_._2807) or 1590_._166_._peg_._196

13. UDP-N-acetyl-D-glucosamine 2-epimerase (rxn00292_c), EC 3.2.1.183, 5.1.3.14
   H2O + UDP-N-acetylglucosamine => UDP + N-Acetyl-D-mannosamine  (cytosol)
   Genes: 1590_._166_._peg_._3266

14. UDP-N-acetyl-D-glucosamine 4-epimerase (rxn00295_c), EC 5.1.3.2, 5.1.3.7
   UDP-N-acetylglucosamine <=> UDP-N-acetyl-D-galactosamine  (cytosol)
   Genes: 1590_._166_._peg_._1566 or 1590_._166_._peg_._1936 or 1590_._166_._peg_._3286 or 1590_._166_._peg_._763

15. UDP-N-acetyl-D-glucosamine 2-epimerase (rxn00297_c), EC 5.1.3.14
   UDP-N-acetylglucosamine <=> UDP-N-acetyl-D-mannosamine  (cytosol)
   Genes: 1590_._166_._peg_._3266

16. ATP:D-galacturonate 1-phosphotransferase (rxn01455_c), EC 2.7.1.44
   ATP + D-Galacturonate <=> ADP + H+ + D-Galacturonate 1-phosphate  (cytosol)
   Genes: 1590_._166_._peg_._367